One subsystem of Path2Models BMID000000140534, a genome-scale metabolic model of Bacillus selenitireducens (strain ATCC 700615 / DSM 15326 / MLS10): 10 reactions and 20 genes.
The model assigns no subsystems; reactions are grouped by the KEGG pathway of their KEGG reaction, so a group may be only a fragment of its pathway. Arrows are two-way because the pipeline did not curate directions.

- H2O + crotonoyl-CoA(4-) <=> (S)-3-hydroxybutanoyl-CoA(4-) in the intracellular. (S)-3-Hydroxybutanoyl-CoA hydro-lyase (EC 4.2.1.-, 4.2.1.116, 4.2.1.17, 4.2.1.55), encoded by Bsel_1394 or MetaCyc_GHLG_1456_MONOMER or MetaCyc_GHLG_1704_MONOMER or MetaCyc_GHLG_3312_MONOMER.
- H(+) + NADH(2-) + acetoacetyl-CoA(4-) <=> (S)-3-hydroxybutanoyl-CoA(4-) + NAD(+) in the intracellular. (S)-3-Hydroxybutanoyl-CoA:NAD+ oxidoreductase (EC 1.1.1.157, 1.1.1.211, 1.1.1.35), encoded by Bsel_1140 or Bsel_3190.
- CoA + 2-oxoadipate(2-) + NAD(+) <=> NADH(2-) + CO(2) + glutaryl-CoA(5-) in the intracellular. 2-oxoadipate dehydrogenase complex (EC 1.2.1.52, 1.2.4.2, 1.8.1.4, 2.3.1.61), encoded by Bsel_2045.
- H2O + indole-3-acetaldehyde + NAD(+) <=> 2 H(+) + NADH(2-) + indole-3-acetate in the intracellular. Indole-3-acetaldehyde:NAD+ oxidoreductase (EC 1.2.1.3), encoded by Bsel_2781.
- H2O + indole-3-acetamide <=> NH4(+) + indole-3-acetate in the intracellular. Indole-3-acetamide amidohydrolase (EC 3.5.1.4), encoded by Bsel_0573 or Bsel_2000 or Bsel_2620 or MetaCyc_GHLG_615_MONOMER or MetaCyc_GHLG_2065_MONOMER or MetaCyc_GHLG_2692_MONOMER.
- H(+) + indole-3-acetonitrile + 2 H2O <=> H(+) + NH4(+) + indole-3-acetate in the intracellular. 3-Indoleacetonitrile aminohydrolase (EC 3.5.5.1), encoded by Bsel_2856 or MetaCyc_GHLG_2494_MONOMER or MetaCyc_GHLG_2616_MONOMER or MetaCyc_GHLG_2945_MONOMER.
- 2 H(+) + NADH(2-) + (5-hydroxyindol-3-yl)acetate <=> (5-hydroxyindol-3-yl)acetaldehyde + H2O + NAD(+) in the intracellular. 5-Hydroxyindoleacetaldehyde:NAD+ oxidoreductase (EC 1.2.1.3), encoded by Bsel_2781.
- H(+) + (5-hydroxyindol-3-yl)acetate + hydrogen peroxide <=> (5-hydroxyindol-3-yl)acetaldehyde + H2O + dioxygen in the intracellular. 5-hydroxyindoleacetaldehyde:oxygen oxidoreductase (EC 1.2.3.1), encoded by Bsel_2781.
- 2 H(+) + 2 hydrogen peroxide + 2 superoxide + Cinnavalininate <=> 2 3-hydroxyanthranilate + 4 dioxygen in the intracellular. R02670 (EC 1.11.1.21, 1.11.1.6), encoded by Bsel_0386.
- CoA + acetoacetyl-CoA(4-) <=> 2 acetyl-CoA(4-) in the intracellular. Acetyl-CoA:acetyl-CoA C-acetyltransferase (EC 2.3.1.16, 2.3.1.9), encoded by Bsel_3191.

Subsystem: Tryptophan metabolism